One subsystem of SRR9220011.asm1 (Gibbons-Lab/2021_microbiome_course_data), a genome-scale metabolic model of an organism or community that the file does not name: 3 reactions and 4 genes.
The model file names no subsystems; reactions are grouped by the subsystem or pathway that their identifiers have in BiGG, VMH, KEGG or MetaCyc, so a group may be only a fragment of its pathway.

1. BUTCT2
   Acetoacetate + Butanoyl-CoA -> Acetoacetyl-CoA + Butyrate (n-C4:0)  (cytosol)
   Genes: k141_106_31 and k141_106_32

2. GCDH
   Glutaryl-CoA mitochondria <-> Crotonoyl-CoA + CO2 + H+  (cytosol)
   Genes: k141_234_80

3. OGDE1
   2 Oxoadipate + Lipoamide + H+ -> S-Glutaryldihydrolipoamide + CO2  (cytosol)
   Genes: k141_9_161

Genes: k141_106_31, k141_106_32, k141_234_80, k141_9_161

Subsystem: Lysine degradation